Streptomycin biosynthesis - Haemophilus influenzae PittEE (nontypeable)
KEGG pathway hip00521
Organism: Haemophilus influenzae PittEE (nontypeable) (Prokaryotes > Bacteria > other Gammaproteobacteria > Haemophilus)
Projected from a reference pathway through KEGG orthologs, so not all of it need apply to this organism.
Class: Metabolism > Biosynthesis of other secondary metabolites

Streptomycin is an aminocyclitol-aminoglycoside antibiotic produced by Streptomyces griseus. Streptomycin consists of aminocyclitol (streptidine), 6-deoxyhexose (streptose), and N-methyl-L-glucosamine moieties, which are formed by independent biosynthetic pathways. All of the moieties are derived from D-glucose. The streptidine moiety is synthesized via myo-inositol, which is then oxidized at C-1 and transaminated to give scyllo-inosamine. After phosphorylation, the compound is transamidinated by arginine. The same procedure is repeated at the C-3 position. The streptose moiety is made from D-glucose via a dTDP-glucose pathway. The exact biosynthetic route for the N-methyl-L-glucosamine moiety is unknown, though the biosynthetic gene cluster have been proposed.

## Reactions
  dTDP-glucose => dTDP-4-oxo-6-deoxy-D-glucose. dTDP-glucose <=> dTDP-4-oxo-6-deoxy-D-glucose + H2O (R06513, EC 4.2.1.46). Catalysed by dTDP-glucose 4,6-dehydratase: CGSHiEE_07665.
  1D-myo-Inositol 3-phosphate => myo-Inositol. 1D-myo-Inositol 3-phosphate + H2O <=> myo-Inositol + Orthophosphate (R01187, EC 3.1.3.25). Catalysed by myo-inositol-1(or 4)-monophosphatase: CGSHiEE_07280.
